One subsystem of Escherichia_coli_str__K-12_substr__MG1655_SEED_model (Waschina/gapseqEval), a genome-scale metabolic model of Escherichia coli: 15 reactions and 16 genes.
The model file names no subsystems; reactions are grouped by the subsystem or pathway that their identifiers have in BiGG, VMH, KEGG or MetaCyc, so a group may be only a fragment of its pathway.

reaction | equation | compartment | EC | gene rule | PMID
maltose glucohydrolase | H2O + Maltose => 2 D-Glucose | cytosol_0 | 3.2.1.20 | fig|511145.696.peg.3502 | -
Amylomaltase (maltotetraose) | Maltose + Maltotetraose <=> D-Glucose + Maltopentaose | cytosol_0 | 2.4.1.25, 2.4.1.8, 3.2.1.20 | fig|511145.696.peg.319 | -
Amylomaltase (maltopentaose) | Maltose + Maltopentaose <=> D-Glucose + Maltohexaose | cytosol_0 | 2.4.1.25, 2.4.1.8, 3.2.1.20 | fig|511145.696.peg.319 | -
alpha,alpha-Trehalose-6-phosphate phosphoglucohydrolase | H2O + Trehalose 6-phosphate <=> D-Glucose + D-glucose-6-phosphate | cytosol_0 | 3.2.1.122, 3.2.1.93 | fig|511145.696.peg.4118 | -
Amylomaltase (maltotriose) | Maltose + Amylotriose <=> D-Glucose + Maltotetraose | cytosol_0 | 2.4.1.25, 2.4.1.8, 3.2.1.20 | fig|511145.696.peg.319 | -
Dextrin 6-alpha-D-glucanohydrolase | H2O + Starch <=> D-Glucose + Amylose | cytosol_0 | 3.2.1.33 | fig|511145.696.peg.3647 | -
alpha,alpha-Trehalose glucohydrolase | H2O + TRHL <=> 2 D-Glucose | cytosol_0 | 3.2.1.28 | (fig|511145.696.peg.2676 or fig|511145.696.peg.203) or fig|511145.696.peg.203 or fig|511145.696.peg.2209 | -
Maltose alpha-D-glucosylmutase | Maltose <=> TRHL | cytosol_0 | 5.4.99.16 | fig|511145.696.peg.832 | -
ATP alpha D glucose 1 phosphate adenylyltransferase | ATP + Glucose-1-phosphate <=> PPi + ADPglucose | cytosol_0 | 2.7.7.27 | fig|511145.696.peg.305 and unknown gene | -
cellobiose glucohydrolase | H2O + CELB => 2 beta-D-Glucose | cytosol_0 | 3.2.1.21 | fig|511145.696.peg.1659 | -
Trehalose-6-phosphate phosphohydrolase | H2O + Trehalose 6-phosphate => Phosphate + TRHL | cytosol_0 | 3.1.3.12 | fig|511145.696.peg.1910 | -
3 phospho D glyceroyl phosphate alpha D glucose 1 phosphate 6 phosphotransferase | H+ + Glucose-1-phosphate + 1,3-Bisphospho-D-glycerate <=> 3-Phosphoglycerate + alpha-D-glucose-1,6-biphosphate | cytosol_0 | 2.7.1.106 | fig|511145.696.peg.4450 | -
beta-D-Glucose 1-phosphate 1,6-phosphomutase | beta-D-Glucose 1-phosphate <=> beta-D-Glucose 6-phosphate | cytosol_0 | 5.4.2.6 | fig|511145.696.peg.2542 or fig|511145.696.peg.2542 | -
Maltose-6'-phosphate 6-phosphoglucohydrolase | H2O + maltose-6-phosphate => D-Glucose + D-glucose-6-phosphate | cytosol_0 | 3.2.1.122 | fig|511145.696.peg.22 or fig|511145.696.peg.23 | -
GTP:alpha-D-glucose-1-phosphate guanylyltransferase | GTP + Glucose-1-phosphate <=> PPi + GDP-glucose | cytosol_0 | 2.7.7.34 | fig|511145.696.peg.2974 | -

Genes: fig|511145.696.peg.3502, fig|511145.696.peg.319, fig|511145.696.peg.832, fig|511145.696.peg.305, fig|511145.696.peg.1659, fig|511145.696.peg.1910, fig|511145.696.peg.4450, fig|511145.696.peg.2542, fig|511145.696.peg.4118, fig|511145.696.peg.22, fig|511145.696.peg.23, fig|511145.696.peg.3647, fig|511145.696.peg.2676, fig|511145.696.peg.203, fig|511145.696.peg.2209, fig|511145.696.peg.2974

Subsystem: Starch and sucrose metabolism